Purine metabolism - Mesomycoplasma hyopneumoniae 7422
KEGG pathway mhyo00230
Organism: Mesomycoplasma hyopneumoniae 7422 (Prokaryotes > Bacteria > Mycoplasmatota > Mesomycoplasma)
Genes are placed on KEGG's reference pathway by orthology. The organism may not use every step.
Class: Metabolism > Nucleotide metabolism

## Reactions
* Inosine <=> Hypoxanthine. Inosine + Orthophosphate <=> Hypoxanthine + alpha-D-Ribose 1-phosphate (R01863, EC 2.4.2.1). Catalysed by purine-nucleoside phosphorylase: deoD (MHL_2846).
* AMP <=> ADP. ATP + AMP <=> 2 ADP (R00127, EC 2.7.4.3). Catalysed by adenylate kinase: MHL_0660.
* GMP <=> GDP. ATP + GMP <=> ADP + GDP (R00332, EC 2.7.4.8). Catalysed by guanylate kinase: MHL_2881.
* Guanosine <=> Guanine. Guanosine + Orthophosphate <=> Guanine + alpha-D-Ribose 1-phosphate (R02147, EC 2.4.2.1). Catalysed by purine-nucleoside phosphorylase: deoD.
* D-Ribose 5-phosphate => 5-Phospho-alpha-D-ribose 1-diphosphate. ATP + D-Ribose 5-phosphate <=> AMP + 5-Phospho-alpha-D-ribose 1-diphosphate (R01049, EC 2.7.6.1). Catalysed by ribose-phosphate pyrophosphokinase: prsA (MHL_2474).
* 1-(5'-Phosphoribosyl)-5-amino-4-imidazolecarboxamide <=> 5-Amino-4-imidazolecarboxyamide. 1-(5'-Phosphoribosyl)-5-amino-4-imidazolecarboxamide + Diphosphate <=> 5-Amino-4-imidazolecarboxyamide + 5-Phospho-alpha-D-ribose 1-diphosphate (R04378, EC 2.4.2.7). Catalysed by adenine phosphoribosyltransferase: MHL_0517.
* Hypoxanthine => IMP. IMP + Diphosphate <=> Hypoxanthine + 5-Phospho-alpha-D-ribose 1-diphosphate (R01132, EC 2.4.2.8). Catalysed by hypoxanthine phosphoribosyltransferase: MHL_1019.
* Adenine <=> Deoxyadenosine. Deoxyadenosine + Orthophosphate <=> Adenine + 2-Deoxy-D-ribose 1-phosphate (R02557, EC 2.4.2.1). Catalysed by purine-nucleoside phosphorylase: deoD.
* dAMP <=> dADP. ATP + dAMP <=> ADP + dADP (R01547, EC 2.7.4.3). Catalysed by adenylate kinase: MHL_0660.
* Deoxyinosine <=> Hypoxanthine. Deoxyinosine + Orthophosphate <=> Hypoxanthine + 2-Deoxy-D-ribose 1-phosphate (R02748, EC 2.4.2.1). Catalysed by purine-nucleoside phosphorylase: deoD.
* AMP <=> Adenine. AMP + Diphosphate <=> Adenine + 5-Phospho-alpha-D-ribose 1-diphosphate (R00190, EC 2.4.2.7). Catalysed by adenine phosphoribosyltransferase: MHL_0517.
* Adenosine <=> Adenine. Adenosine + Orthophosphate <=> Adenine + alpha-D-Ribose 1-phosphate (R01561, EC 2.4.2.1). Catalysed by purine-nucleoside phosphorylase: deoD.
* Xanthine => Xanthosine 5'-phosphate. Xanthosine 5'-phosphate + Diphosphate <=> Xanthine + 5-Phospho-alpha-D-ribose 1-diphosphate (R02142, EC 2.4.2.8). Catalysed by hypoxanthine phosphoribosyltransferase: MHL_1019.
* Xanthosine <=> Xanthine. Xanthosine + Orthophosphate <=> Xanthine + alpha-D-Ribose 1-phosphate (R02297, EC 2.4.2.1). Catalysed by purine-nucleoside phosphorylase: deoD.
* ADP => dADP. dADP + Thioredoxin disulfide + H2O <=> Thioredoxin + ADP (R02017, EC 1.17.4.1). Catalysed by ribonucleoside-diphosphate reductase alpha chain: nrdE (MHL_3154); ribonucleoside-diphosphate reductase beta chain: nrdF (MHL_3160).
* Guanine => GMP. GMP + Diphosphate <=> Guanine + 5-Phospho-alpha-D-ribose 1-diphosphate (R01229, EC 2.4.2.8). Catalysed by hypoxanthine phosphoribosyltransferase: MHL_1019.
* GDP => dGDP. dGDP + Thioredoxin disulfide + H2O <=> GDP + Thioredoxin (R02019, EC 1.17.4.1). Catalysed by ribonucleoside-diphosphate reductase alpha chain: nrdE; ribonucleoside-diphosphate reductase beta chain: nrdF.
* dGMP <=> dGDP. ATP + dGMP <=> ADP + dGDP (R02090, EC 2.7.4.8). Catalysed by guanylate kinase: MHL_2881.
* dZMP => dZDP. dZMP + ATP <=> dZDP + ADP (R12852, EC 2.7.4.8). Catalysed by guanylate kinase: MHL_2881.
* Deoxyguanosine <=> Guanine. Deoxyguanosine + Orthophosphate <=> Guanine + 2-Deoxy-D-ribose 1-phosphate (R01969, EC 2.4.2.1). Catalysed by purine-nucleoside phosphorylase: deoD.
* alpha-D-Ribose 1-phosphate <=> D-Ribose 5-phosphate (R01057, EC 5.4.2.7). Catalysed by phosphopentomutase: deoB (MHL_3164).
* 2',3'-Cyclic AMP => 3'-AMP. 2',3'-Cyclic AMP + H2O <=> 3'-AMP (R03537, EC 3.1.4.16). Catalysed by 2',3'-cyclic-nucleotide 2'-phosphodiesterase: MHL_3075.
* 2',3'-Cyclic GMP => Guanosine 3'-phosphate. 2',3'-Cyclic GMP + H2O <=> Guanosine 3'-phosphate (R05135, EC 3.1.4.16). Catalysed by 2',3'-cyclic-nucleotide 2'-phosphodiesterase: MHL_3075.

## Modules complete in this genome
* PRPP biosynthesis, ribose-5P => PRPP (M00005)
